tarmod4 (hongzhonglu/AlphaGEM): N-glycan biosynthesis
Organism: Saccharomyces cerevisiae S288C
24 reactions and 30 genes.

1. alpha 1,2-mannosyltransferase, EC 2.4.1.-
   beta-D-mannosyldiacetylchitobiosyldiphosphodolichol + GDP-alpha-D-mannose + H+ → alpha-D-mannosyl-beta-D-mannosyldiacetylchitobiosyldiphosphodolichol + GDP  (Golgi apparatus)
   Genes: Q96WW1 or O42944 or O94565 or O74546 or O60160
   Evidence: PMID 14752117, 21623372, 8631921, 9020857
   Note: model.S(604,171) curated (PR #222)

2. beta-1,4 mannosyltransferase, EC 2.4.1.142
   GDP-alpha-D-mannose + N,N'-diacetylchitobiosyldiphosphodolichol → beta-D-mannosyldiacetylchitobiosyldiphosphodolichol + GDP + H+  (cytosol)
   Genes: O74878 or P40387 or O13933
   Evidence: PMID 6368538
   Note: model.S(601,205) curated (PR #222)

3. dolichol kinase, EC 2.7.1.108
   CTP + dolichol + H+ → CDP + dolichyl phosphate  (cytosol)
   Genes: Q9Y7T6
   Note: model.S(601,317) curated (PR #222)

4. dolichyl-phosphate D-mannosyltransferase, EC 2.4.1.83
   dolichyl phosphate [cytosol] + GDP-alpha-D-mannose [cytosol] → dolichyl D-mannosyl phosphate [er] + GDP [cytosol] + H+ [cytosol]
   Genes: O14466
   Note: model.S(601,318) curated (PR #222)

5. dolichyl-phosphate-mannose--protein mannosyltransferase, EC 2.4.1.109
   dolichyl D-mannosyl phosphate → dolichyl phosphate + mannan  (er)
   Genes: unknown gene
   Note: model.S(602,319) curated (PR #222)

6. UDP-N-acetyl-D-glucosamine:dolichyl-phosphate N-acetyl-D-glucosamine phosphotransferase, EC 2.7.8.15
   dolichyl phosphate + UDP-N-acetyl-alpha-D-glucosamine ⇌ N-Acetyl-D-glucosaminyldiphosphodolichol + UMP  (er)
   Genes: P42881
   Note: added after new annotation (PR #142)

7. UDP-N-acetylglucosamine transferase subunit ALG14 (Asparagine-linked glycosylation protein 14), EC 2.4.1.141
   UDP-N-acetyl-alpha-D-glucosamine + N-Acetyl-D-glucosaminyldiphosphodolichol ⇌ H+ + UDP + N,N'-Chitobiosyldiphosphodolichol  (er)
   Genes: O14199 and O14190
   Note: added after new annotation (PR #142)

8. dolichyl beta-D-glucosyl phosphate:D-Glc-alpha-(1->3)-D-Glc-alpha-(1->3)-D-Man-alpha-(1->2)-D-Man-alpha-(1->2)-D-Man-alpha-(1->3)-[D-Man-alpha-(1->2)-D-Man-alpha-(1->3)-[D-Man-alpha-(1->2)-D-Man-alpha-(1->6)]-D-Man-alpha-(1->6)]-D-Man-beta-(1->4)-D-GlcNAc-beta-(1->4)-D-GlcNAc-diphosphodolichol alpha-1,2-glucosyltransferase, EC 2.4.1.256
   H+ + Dolichyl beta-D-glucosyl phosphate + G10599 ⇌ dolichyl phosphate + G00008  (er)
   Genes: Q10254
   Note: added after new annotation (PR #142) | model.S(602,3618) curated (PR #222)

9. Alpha-1,2-mannosyltransferase ALG9 (EC 2.4.1.259) (EC 2.4.1.261) (Asparagine-linked glycosylation protein 9) (Dol-P-Man:Man(6)GlcNAc(2)-PP-Dol alpha-1,2-mannosyltransferase) (Dol-P-Man:Man(8)GlcNAc(2)-PP-Dol alpha-1,2-mannosyltransferase)
   dolichyl D-mannosyl phosphate + G10595 ⇌ dolichyl phosphate + G10596  (er)
   Genes: Q9USN0 or Q9P7Q9 or Q09837
   Note: added after new annotation (PR #142) | model.S(602,3674) curated (PR #222)

10. Alpha-1,2-mannosyltransferase ALG9 (EC 2.4.1.259) (EC 2.4.1.261) (Asparagine-linked glycosylation protein 9) (Dol-P-Man:Man(6)GlcNAc(2)-PP-Dol alpha-1,2-mannosyltransferase) (Dol-P-Man:Man(8)GlcNAc(2)-PP-Dol alpha-1,2-mannosyltransferase)
   dolichyl D-mannosyl phosphate + G10597 ⇌ dolichyl phosphate + G00007  (er)
   Genes: Q9USN0 or Q9P7Q9 or Q09837
   Note: added after new annotation (PR #142)

11. Dol-P-Man:Man(7)GlcNAc(2)-PP-Dol alpha-1,6-mannosyltransferase (EC 2.4.1.260) (Asparagine-linked glycosylation protein 12) (Dolichyl-P-Man:Man(7)GlcNAc(2)-PP-dolichyl-alpha-1,6-mannosyltransferase) (Extracellular mutant protein 39) (Mannosyltransferase ALG12)
   dolichyl D-mannosyl phosphate + G10596 ⇌ dolichyl phosphate + G10597  (er)
   Genes: Q9P7Q9 or Q9USD4 or Q9USN0 or Q09837
   Note: added after new annotation (PR #142)

12. dolichyl beta-D-glucosyl phosphate:D-Man-alpha-(1->2)-D-Man-alpha-(1->2)-D-Man-alpha-(1->3)-[D-Man-alpha-(1->2)-D-Man-alpha-(1->3)-[D-Man-alpha-(1->2)-D-Man-alpha-(1->6)]-D-Man-alpha-(1->6)]-D-Man-beta-(1->4)-D-GlcNAc-beta-(1->4)-D-GlcNAc-diphosphodolichol alpha-1,3-glucosyltransferase, EC 2.4.1.267
   H+ + Dolichyl beta-D-glucosyl phosphate + G00007 ⇌ dolichyl phosphate + G10598  (er)
   Genes: Q9Y7I4 or O43053 or Q10479
   Note: added after new annotation (PR #142) | model.S(602,3681) curated (PR #222)

13. dolichyl beta-D-glucosyl phosphate:D-Glc-alpha-(1->3)-D-Man-alpha-(1->2)-D-Man-alpha-(1->2)-D-Man-alpha-(1->3)-[D-Man-alpha-(1->2)-D-Man-alpha-(1->3)-[D-Man-alpha-(1->2)-D-Man-alpha-(1->6)]-D-Man-alpha-(1->6)]-D-Man-beta-(1->4)-D-GlcNAc-beta-(1->4)-D-GlcNAc-diphosphodolichol alpha-1,3-glucosyltransferase, EC 2.4.1.265
   H+ + Dolichyl beta-D-glucosyl phosphate + G10598 ⇌ dolichyl phosphate + G10599  (er)
   Genes: O43053 or Q10479
   Note: added after new annotation (PR #142) | model.S(602,3682) curated (PR #222)

14. UDPglucose:dolichyl-phosphate beta-D-glucosyltransferase, EC 2.4.1.117
   dolichyl phosphate + UDP-D-glucose ⇌ 2 H+ + UDP + Dolichyl beta-D-glucosyl phosphate  (er)
   Genes: O60061
   Note: added after new annotation (PR #142) | MetaNetX ID curated (PR #220) | model.S(602,3689) curated (PR #222)

15. Dolichyl-diphosphooligosaccharide--protein glycosyltransferase subunit STT3 (Oligosaccharyl transferase subunit STT3) (EC 2.4.99.18)
   Protein asparagine + G00008 ⇌ H+ + Dolichyl diphosphate + G00009  (er)
   Genes: O94335
   Note: added after new annotation (PR #142)

16. Mannosyl-oligosaccharide glucosidase (EC 3.2.1.106) (Processing A-glucosidase I) (Glucosidase I)
   H2O + G00009 ⇌ G00171 + D-glucose  (er)
   Genes: O14255
   Note: added after new annotation (PR #142)

17. Glucosidase 2 subunit alpha (EC 3.2.1.84) (Alpha-glucosidase II subunit alpha) (Glucosidase II subunit alpha) (Reversal of TOR2 lethality protein 2)
   H2O + G00171 ⇌ D-glucose + G00010  (er)
   Genes: Q9C0Y4 or Q9URX4 or Q09901 or Q9US55
   Note: added after new annotation (PR #142)

18. Glucosidase 2 subunit alpha (EC 3.2.1.84) (Alpha-glucosidase II subunit alpha) (Glucosidase II subunit alpha) (Reversal of TOR2 lethality protein 2)
   H2O + G00010 ⇌ D-glucose + G00011  (er)
   Genes: Q9C0Y4 or Q9URX4 or Q09901 or Q9US55
   Note: added after new annotation (PR #142)

19. Endoplasmic reticulum mannosyl-oligosaccharide 1,2-alpha-mannosidase (EC 3.2.1.113) (ER alpha-1,2-mannosidase) (Man(9)-alpha-mannosidase), EC 3.2.1.-
   4 H2O + G00011 ⇌ G00012 + 4 D-mannose  (er)
   Genes: Q9P7C3
   Note: added after new annotation (PR #142)

20. alpha 1,2-mannosyloligosaccharide alpha-D-mannohydrolase, EC 3.2.1.113, 3.2.1.-
   H2O + G00011 ⇌ G10694 + D-mannose  (er)
   Genes: Q9P7C3
   Note: added after new annotation (PR #142)

21. Alpha-1,3/1,6-mannosyltransferase ALG2 (EC 2.4.1.132) (EC 2.4.1.257) (Asparagine-linked glycosylation protein 2) (GDP-Man:Man(1)GlcNAc(2)-PP-Dol alpha-1,3-mannosyltransferase) (GDP-Man:Man(1)GlcNAc(2)-PP-dolichol mannosyltransferase) (GDP-Man:Man(2)GlcNAc(2)-PP-Dol alpha-1,6-mannosyltransferase)
   GDP-alpha-D-mannose + G00003 ⇌ H+ + GDP + G00004  (er)
   Genes: Q96WW6
   Note: added after new annotation (PR #142)

22. GDP-D-mannose:D-Man-alpha-(1->3)-D-Man-beta-(1->4)-D-GlcNAc-beta-(1->4)-D-GlcNAc-diphosphodolichol alpha-6-mannosyltransferase, EC 2.4.1.132, 2.4.1.257
   GDP-alpha-D-mannose + G00004 ⇌ H+ + GDP + G00005  (er)
   Genes: Q96WW6
   Note: added after new annotation (PR #142)

23. GDP-mannose:glycolipid 1,2-alpha-D-mannosyltransferase, EC 2.4.1.131
   2 GDP-alpha-D-mannose + G00005 ⇌ 2 H+ + 2 GDP + G10526  (er)
   Genes: O74878
   Note: added after new annotation (PR #142)

24. GDP-mannose:glycolipid 1,2-alpha-D-mannosyltransferase, EC 2.4.1.131
   2 GDP-alpha-D-mannose + G10526 ⇌ 2 H+ + 2 GDP + G00006  (er)
   Genes: O74878
   Note: added after new annotation (PR #142)